AGORA2 Veillonella atypica ACS 049 V Sch6: Thiamine metabolism
Organism: Veillonella atypica ACS 049 V Sch6
10 reactions and 9 genes.

reaction | equation | compartment | EC | gene rule | PMID
4-amino-5-hydroxymethyl-2-methylpyrimidine synthetase | 5-amino-1-(5-phospho-D-ribosyl)imidazole + H2O → 4-Amino-5-hydroxymethyl-2-methylpyrimidine + glycolaldehyde + 0.5 O2 + phosphate | cytosol | - | g.3463.peg.604 | -
hydroxymethylpyrimidine kinase (ATP) | 4-Amino-5-hydroxymethyl-2-methylpyrimidine + ATP → 4-Amino-2-methyl-5-phosphomethylpyrimidine + ADP + H+ | cytosol | 2.7.1.49 | 866776.4.peg.32 | -
phosphomethylpyrimidine kinase | 4-Amino-2-methyl-5-phosphomethylpyrimidine + ATP → 2-Methyl-4-amino-5-hydroxymethylpyrimidine diphosphate + ADP | cytosol | 2.7.4.7 | 866776.4.32_18.peg | -
thiamine-phosphate diphosphorylase | 2-Methyl-4-amino-5-hydroxymethylpyrimidine diphosphate + 4-Methyl-5-(2-phosphoethyl)-thiazole + H+ → Diphosphate + Thiamin monophosphate | cytosol | 2.5.1.3 | 866776.4.peg.31 | -
thiamine-phosphate kinase | ATP + Thiamin monophosphate → ADP + Thiamine diphosphate | cytosol | 2.7.4.16 | g.3463.peg.851 | -
Thiamine-phosphate diphosphorylase | 2-Methyl-4-amino-5-hydroxymethylpyrimidine diphosphate + 4-Methyl-5-[2-(phosphonooxy)ethyl]-1,3-thiazole-2-carboxylate + 2 H+ ⇌ CO2 + Diphosphate + Thiamin monophosphate | cytosol | - | 866776.4.31_5.peg | -
4-amino-2-methyl-5-phosphomethylpyrimidine synthetase | 5-amino-1-(5-phospho-D-ribosyl)imidazole + H2O + NAD+ → 4-Amino-2-methyl-5-phosphomethylpyrimidine + 2 Formate + 3 H+ + NADH | cytosol | - | 866776.4.peg.1317 | -
4-amino-2-methyl-5-phosphomethylpyrimidine synthetase | 5-amino-1-(5-phospho-D-ribosyl)imidazole + S-Adenosyl-L-methionine → 4-Amino-2-methyl-5-phosphomethylpyrimidine + carbon monoxide + 5-Deoxyadenosine + Formate + 2 H+ + L-methionine | cytosol | - | 866776.4.1317_16.peg | -
hydroxyethylthiazole kinase | 4-Methyl-5-(2-hydroxyethyl)-thiazole + ATP → 4-Methyl-5-(2-phosphoethyl)-thiazole + ADP + H+ | cytosol | 2.7.1.50 | g.3463.peg.1580 | -
thiamine kinase | ATP + Thiamin → ADP + H+ + Thiamin monophosphate | cytosol | 2.7.1.89 | - | -